# Lysine biosynthesis - Aliivibrio fischeri ES114
KEGG pathway vfi00300
Organism: Aliivibrio fischeri ES114 (Prokaryotes > Bacteria > other Gammaproteobacteria > Aliivibrio)
Genes are placed on KEGG's reference pathway by orthology. The organism may not use every step.
Class: Metabolism > Amino acid metabolism

Lysine biosynthesis, succinyl-DAP pathway, aspartate => lysine (module M00016, complete in this genome)
(1) L-Aspartate => 4-Phospho-L-aspartate. ATP + L-Aspartate <=> ADP + 4-Phospho-L-aspartate (R00480, EC 2.7.2.4). Catalysed by aspartate kinase: lysC (VF_0338), VF_0537, VF_A1125; bifunctional aspartokinase / homoserine dehydrogenase 1: thrA (VF_2118); bifunctional aspartokinase / homoserine dehydrogenase 2: metL (VF_2266).
(2) 4-Phospho-L-aspartate => L-Aspartate 4-semialdehyde. L-Aspartate 4-semialdehyde + Orthophosphate + NADP+ <=> 4-Phospho-L-aspartate + NADPH + H+ (R02291, EC 1.2.1.11). Catalysed by aspartate-semialdehyde dehydrogenase: asd (VF_1645), usg (VF_1698).
(3) L-Aspartate 4-semialdehyde => (2S,4S)-4-Hydroxy-2,3,4,5-tetrahydrodipicolinate. L-Aspartate 4-semialdehyde + Pyruvate <=> (2S,4S)-4-Hydroxy-2,3,4,5-tetrahydrodipicolinate + H2O (R10147, EC 4.3.3.7). Catalysed by 4-hydroxy-tetrahydrodipicolinate synthase: dapA (VF_1918).
(4) (2S,4S)-4-Hydroxy-2,3,4,5-tetrahydrodipicolinate => 2,3,4,5-Tetrahydrodipicolinate. 2,3,4,5-Tetrahydrodipicolinate + NAD+ + H2O <=> (2S,4S)-4-Hydroxy-2,3,4,5-tetrahydrodipicolinate + NADH + H+ (R04198, EC 1.17.1.8). Catalysed by 4-hydroxy-tetrahydrodipicolinate reductase: dapB (VF_0471). Alternatively: 2,3,4,5-Tetrahydrodipicolinate + NADP+ + H2O <=> (2S,4S)-4-Hydroxy-2,3,4,5-tetrahydrodipicolinate + NADPH + H+ (R04199, EC 1.17.1.8). Catalysed by 4-hydroxy-tetrahydrodipicolinate reductase: dapB.
(5) 2,3,4,5-Tetrahydrodipicolinate => N-Succinyl-2-L-amino-6-oxoheptanedioate. Succinyl-CoA + 2,3,4,5-Tetrahydrodipicolinate + H2O <=> CoA + N-Succinyl-2-L-amino-6-oxoheptanedioate (R04365, EC 2.3.1.117). Catalysed by 2,3,4,5-tetrahydropyridine-2,6-dicarboxylate N-succinyltransferase: VF_0576.
(6) N-Succinyl-2-L-amino-6-oxoheptanedioate <=> N-Succinyl-LL-2,6-diaminoheptanedioate. N-Succinyl-LL-2,6-diaminoheptanedioate + 2-Oxoglutarate <=> N-Succinyl-2-L-amino-6-oxoheptanedioate + L-Glutamate (R04475, EC 2.6.1.17). Catalysed by acetylornithine/N-succinyldiaminopimelate aminotransferase: argD (VF_2284).
(7) N-Succinyl-LL-2,6-diaminoheptanedioate => LL-2,6-Diaminoheptanedioate. N-Succinyl-LL-2,6-diaminoheptanedioate + H2O <=> Succinate + LL-2,6-Diaminoheptanedioate (R02734, EC 3.5.1.18). Catalysed by succinyl-diaminopimelate desuccinylase: dapE (VF_1914).
(8) LL-2,6-Diaminoheptanedioate <=> meso-2,6-Diaminoheptanedioate (R02735, EC 5.1.1.7). Catalysed by diaminopimelate epimerase: dapF (VF_2484).
(9) meso-2,6-Diaminoheptanedioate => L-Lysine. meso-2,6-Diaminoheptanedioate <=> L-Lysine + CO2 (R00451, EC 4.1.1.20). Catalysed by diaminopimelate decarboxylase: lysA (VF_2485).

Further reactions
- 2-Oxoadipate <=> L-2-Aminoadipate. L-2-Aminoadipate + 2-Oxoglutarate <=> 2-Oxoadipate + L-Glutamate (R01939, EC 2.6.1.39). Catalysed by 2-aminoadipate transaminase: ydcR (VF_A0852).
- meso-2,6-Diaminoheptanedioate => UDP-N-acetylmuramoyl-L-alanyl-gamma-D-glutamyl-meso-2,6-diaminopimelate. ATP + UDP-N-acetylmuramoyl-L-alanyl-D-glutamate + meso-2,6-Diaminoheptanedioate <=> ADP + Orthophosphate + UDP-N-acetylmuramoyl-L-alanyl-gamma-D-glutamyl-meso-2,6-diaminopimelate (R02788, EC 6.3.2.13). Catalysed by UDP-N-acetylmuramoyl-L-alanyl-D-glutamate--2,6-diaminopimelate ligase: murE (VF_2206).
- UDP-N-acetylmuramoyl-L-alanyl-gamma-D-glutamyl-meso-2,6-diaminopimelate => UDP-N-acetylmuramoyl-L-alanyl-D-glutamyl-6-carboxy-L-lysyl-D-alanyl-D-alanine. ATP + UDP-N-acetylmuramoyl-L-alanyl-gamma-D-glutamyl-meso-2,6-diaminopimelate + D-Alanyl-D-alanine <=> ADP + Orthophosphate + UDP-N-acetylmuramoyl-L-alanyl-D-glutamyl-6-carboxy-L-lysyl-D-alanyl-D-alanine (R04617, EC 6.3.2.10). Catalysed by UDP-N-acetylmuramoyl-tripeptide--D-alanyl-D-alanine ligase: murF (VF_2205).
- L-Homoserine <=> L-Aspartate 4-semialdehyde. L-Homoserine + NAD+ <=> L-Aspartate 4-semialdehyde + NADH + H+ (R01773, EC 1.1.1.3). Catalysed by bifunctional aspartokinase / homoserine dehydrogenase 1: thrA; bifunctional aspartokinase / homoserine dehydrogenase 2: metL.
- L-Homoserine <=> L-Aspartate 4-semialdehyde. L-Homoserine + NADP+ <=> L-Aspartate 4-semialdehyde + NADPH + H+ (R01775, EC 1.1.1.3). Catalysed by bifunctional aspartokinase / homoserine dehydrogenase 1: thrA; bifunctional aspartokinase / homoserine dehydrogenase 2: metL.

Modules complete in this genome
- Lysine biosynthesis, succinyl-DAP pathway, aspartate => lysine (M00016)
